Citric acid cycle in Enterococcus faecium 109 A1
Subsystem of AGORA2 Enterococcus faecium 109 A1, a genome-scale metabolic model of Enterococcus faecium 109 A1, version 2.01. It holds 5 reactions and 5 genes.

reaction | equation | compartment | EC | gene rule | PMID
MDH: Malate Dehydrogenase | L-malate + NAD+ ⇌ H+ + NADH + Oxaloacetate | cytosol | 1.1.1.299, 1.1.1.37 | 1157416.3.1235_38.peg or 1157416.3.880_38.peg | -
PPCKr: phosphoenolpyruvate carboxykinase | ATP + Oxaloacetate ⇌ ADP + CO2 + Phosphoenolpyruvate | cytosol | 4.1.1.49 | SCW_RS13365 | -
ME1: malic enzyme (NAD) | L-malate + NAD+ → CO2 + NADH + Pyruvate | cytosol | 1.1.1.38 | SCW_RS12340 | -
FRD7: fumarate reductase | Fumarate + Ubiquinol-8 → Ubiquinone-8 + Succinate | cytosol | 1.3.99.1 | - | -
SUCD1: succinate dehydrogenase | FAD + Succinate ⇌ FADH2 + Fumarate | cytosol | 1.3.5.2 | SCW_RS12500 | -